Pathway: Ribosome - Listeria monocytogenes EGD (serotype 1/2a)
KEGG pathway lmod03010
Organism: Listeria monocytogenes EGD (serotype 1/2a) (Prokaryotes > Bacteria > Bacilli > Listeria)
The steps and any description are KEGG's general ones. This genome's genes are matched to them by orthology.
Class: Genetic Information Processing > Translation

Genes:
rplA (LMON_0249): large subunit ribosomal protein L1 [K02863]
rplJ (LMON_0250): large subunit ribosomal protein L10 [K02864]
rplK (LMON_0248): large subunit ribosomal protein L11 [K02867]
rplM (LMON_2618): large subunit ribosomal protein L13 [K02871]
rplN (LMON_2643): large subunit ribosomal protein L14 [K02874]
rplO (LMON_2634): large subunit ribosomal protein L15 [K02876]
rplP (LMON_2646): large subunit ribosomal protein L16 [K02878]
rplQ (LMON_2626): large subunit ribosomal protein L17 [K02879]
rplR (LMON_2637): large subunit ribosomal protein L18 [K02881]
rplS (LMON_1854): large subunit ribosomal protein L19 [K02884]
rplT (LMON_1850): large subunit ribosomal protein L20 [K02887]
rplU (LMON_1608): large subunit ribosomal protein L21 [K02888]
rplV (LMON_2648): large subunit ribosomal protein L22 [K02890]
rplW (LMON_2651): large subunit ribosomal protein L23 [K02892]
rplX (LMON_2642): large subunit ribosomal protein L24 [K02895]
ctc (LMON_0209): large subunit ribosomal protein L25 [K02897]
rpmA (LMON_1606): large subunit ribosomal protein L27 [K02899]
rpmB (LMON_1884): large subunit ribosomal protein L28 [K02902]
rpmC (LMON_2645): large subunit ribosomal protein L29 [K02904]
rplC (LMON_2653): large subunit ribosomal protein L3 [K02906]
rpmD (LMON_2635): large subunit ribosomal protein L30 [K02907]
rpmE2 (LMON_2563): large subunit ribosomal protein L31 [K02909]
rpmF (LMON_0486): large subunit ribosomal protein L32 [K02911]
LMON_2117: large subunit ribosomal protein L32 [K02911]
rpmG (LMON_1398): large subunit ribosomal protein L33 [K02913]
rpmH (LMON_2874): large subunit ribosomal protein L34 [K02914]
rpmI (LMON_1851): large subunit ribosomal protein L35 [K02916]
rpmJ (LMON_2630): large subunit ribosomal protein L36 [K02919]
rplD (LMON_2652): large subunit ribosomal protein L4 [K02926]
rplE (LMON_2641): large subunit ribosomal protein L5 [K02931]
rplF (LMON_2638): large subunit ribosomal protein L6 [K02933]
rplL (LMON_0251): large subunit ribosomal protein L7/L12 [K02935]
rplI (LMON_0054): large subunit ribosomal protein L9 [K02939]
rpsA (LMON_2007): small subunit ribosomal protein S1 [K02945]
rpsJ (LMON_2654): small subunit ribosomal protein S10 [K02946]
rpsK (LMON_2628): small subunit ribosomal protein S11 [K02948]
rpsL (LMON_2679): small subunit ribosomal protein S12 [K02950]
rpsM (LMON_2629): small subunit ribosomal protein S13 [K02952]
LMON_1950: small subunit ribosomal protein S14 [K02954]
rpsN (LMON_2640): small subunit ribosomal protein S14 [K02954]
rpsO (LMON_1393): small subunit ribosomal protein S15 [K02956]
rpsP (LMON_1864): small subunit ribosomal protein S16 [K02959]
rpsQ (LMON_2644): small subunit ribosomal protein S17 [K02961]
rpsR (LMON_0047): small subunit ribosomal protein S18 [K02963]
rpsS (LMON_2649): small subunit ribosomal protein S19 [K02965]
rpsB (LMON_1725): small subunit ribosomal protein S2 [K02967]
rpsT (LMON_1544): small subunit ribosomal protein S20 [K02968]
rpsU (LMON_1533): small subunit ribosomal protein S21 [K02970]
rpsC (LMON_2647): small subunit ribosomal protein S3 [K02982]
rpsD (LMON_1663): small subunit ribosomal protein S4 [K02986]
rpsE (LMON_2636): small subunit ribosomal protein S5 [K02988]
rpsF (LMON_0045): small subunit ribosomal protein S6 [K02990]
rpsG (LMON_2678): small subunit ribosomal protein S7 [K02992]
rpsH (LMON_2639): small subunit ribosomal protein S8 [K02994]
rpsI (LMON_2617): small subunit ribosomal protein S9 [K02996]
